One subsystem of Path2Models BMID000000141770, a genome-scale metabolic model of Thermobispora bispora (strain ATCC 19993 / DSM 43833 / CBS 139.67 / JCM 10125 / NBRC 14880 / R51): 10 reactions and 13 genes.
The model assigns no subsystems; reactions are grouped by the KEGG pathway of their KEGG reaction, so a group may be only a fragment of its pathway. Arrows are two-way because the pipeline did not curate directions.

1. ATP:(R)-glycerate 3-phosphotransferase, EC 2.7.1.31
   H(+) + 3-phospho-D-glycerate + ADP ⇌ D-glycerate + ATP  (intracellular)
   Genes: Tbis_2591 or MetaCyc_GHSI_2632_MONOMER

2. D-Glyceraldehyde:NAD+ oxidoreductase, EC 1.2.1.3
   H2O + D-glyceraldehyde + NAD(+) ⇌ 2 H(+) + NADH(2-) + D-glycerate  (intracellular)
   Genes: Tbis_2176 or Tbis_2533

3. triacylglycerol acylhydrolase, EC 3.1.1.3, 3.1.1.34, 3.1.1.79
   H2O + a triacylglycerol ⇌ H(+) + 1,2-diacyl-sn-glycerol + fatty acid anion  (intracellular)
   Genes: Tbis_2086

4. 1,2-diacyl-sn-glycerol acylhydrolase, EC 3.1.1.-, 3.1.1.3, 3.1.1.79
   H2O + 1,2-diacyl-sn-glycerol ⇌ H(+) + a monoacylglycerol + fatty acid anion  (intracellular)
   Genes: Tbis_2086

5. acyl-CoA:1,2-diacyl-sn-glycerol O-acyltransferase, EC 2.3.1.20
   CoA + a triacylglycerol ⇌ acyl-CoA + 1,2-diacyl-sn-glycerol  (intracellular)
   Genes: Tbis_2086

6. ATP:1,2-diacylglycerol 3-phosphotransferase, EC 2.7.1.107
   H(+) + a 1,2-diacylglycerol-3-phosphate + ADP ⇌ ATP + 1,2-diacyl-sn-glycerol  (intracellular)
   Genes: MetaCyc_GHSI_1846_MONOMER or MetaCyc_GHSI_2174_MONOMER or MetaCyc_GHSI_2954_MONOMER

7. acyl-CoA:1-acyl-sn-glycerol-3-phosphate 2-O-acyltransferase, EC 2.3.1.51
   a 1,2-diacylglycerol-3-phosphate + CoA ⇌ 1-acyl-sn-glycerol 3-phosphate + acyl-CoA  (intracellular)
   Genes: Tbis_1313 or Tbis_1728

8. acyl-CoA:sn-glycerol-3-phosphate 1-O-acyltransferase, EC 2.3.1.15
   CoA + 1-acyl-sn-glycerol 3-phosphate ⇌ acyl-CoA + sn-glycerol 3-phosphate(2-)  (intracellular)
   Genes: Tbis_3318

9. ATP:glycerol 3-phosphotransferase, EC 2.7.1.30
   H(+) + sn-glycerol 3-phosphate(2-) + ADP ⇌ ATP + alditol  (intracellular)
   Genes: Tbis_1325 or MetaCyc_GHSI_1348_MONOMER

10. sn-glycerol-3-phosphate phosphohydrolase, EC 3.1.3.21
   H2O + sn-glycerol 3-phosphate(2-) ⇌ alditol + phosphate  (intracellular)
   Genes: Tbis_1325

Genes: Tbis_2591, MetaCyc_GHSI_2632_MONOMER, Tbis_2086, Tbis_1313, Tbis_1728, Tbis_3318, Tbis_1325, MetaCyc_GHSI_1348_MONOMER, Tbis_2176, Tbis_2533, MetaCyc_GHSI_1846_MONOMER, MetaCyc_GHSI_2174_MONOMER, MetaCyc_GHSI_2954_MONOMER

Subsystem: Glycerolipid metabolism